maresin biosynthesis in Isoalcanivorax pacificus
Subsystem of Alcanivorax-pacificus (paromita98/RECONSTRUCTION-OF-GENOME-SCALE-METABOLIC-MODEL), a genome-scale metabolic model of Isoalcanivorax pacificus. It holds 25 reactions.

reaction | equation | compartment | EC | gene rule | PMID
rxn05965_c0: Phosphatidylcholine 2-acylhydrolase | H2O + Lecithin <=> H+ + Carboxylic acid + 2-Lysolecithin | cytosol | 3.1.1.4 | - | -
rxn07256_c0: Plasmenylethanolamine 2-acylhydrolase | H2O + Plasmenylethanolamine <=> H+ + Carboxylic acid + 1-Alkenylglycerophosphoethanolamine | cytosol | 3.1.1.4 | - | -
rxn07264_c0: Plasmanylcholine 2-acylhydrolase | H2O + 1-Radyl-2-acyl-sn-glycero-3-phosphocholine <=> H+ + Carboxylic acid + 1-Alkyl-sn-glycero-3-phosphocholine | cytosol | 3.1.1.4 | - | -
rxn11977_c0: Plasmenylcholine 2-acylhydrolase | H2O + Plasmenylcholine <=> H+ + Carboxylic acid + 1-Alkenylglycerophosphocholine | cytosol | 3.1.1.4 | - | -
rxn06312_c0: Plasmenylcholine 2-acylhydrolase | H2O + Plasmenylcholine <=> H+ + 1-Alkenylglycerophosphocholine + Alkanate | cytosol | 3.1.1.4 | - | -
rxn09144_c0: Phospholipase A2 (phosphatidate, n-C12:0) (periplasm) | H2O + 1,2-didodecanoyl-sn-glycerol 3-phosphate => 2 H+ + ddca + 1-dodecanoyl-sn-glycerol 3-phosphate | cytosol | 3.1.1.4 | - | -
rxn09145_c0: Phospholipase A2 (phosphatidate, n-C14:0) (periplasm) | H2O + 1,2-ditetradecanoyl-sn-glycerol 3-phosphate => 2 H+ + Myristic acid + 1-tetradecanoyl-sn-glycerol 3-phosphate | cytosol | 3.1.1.4 | - | -
rxn09146_c0: Phospholipase A2 (phosphatidate, n-C14:1) (periplasm) | H2O + 1,2-ditetradec-7-enoyl-sn-glycerol 3-phosphate => H+ + 1-tetradec-7-enoyl-sn-glycerol 3-phosphate + tetradecenoate | cytosol | 3.1.1.4 | - | -
rxn09147_c0: Phospholipase A2 (phosphatidate, n-C16:0) (periplasm) | H2O + 1,2-dihexadecanoyl-sn-glycerol 3-phosphate => H+ + Palmitate + 1-hexadecanoyl-sn-glycerol 3-phosphate | cytosol | 3.1.1.4 | - | -
rxn09148_c0: Phospholipase A2 (phosphatidate, n-C16:1) (periplasm) | H2O + 1,2-dihexadec-9-enoyl-sn-glycerol 3-phosphate => H+ + 1-hexadec-9-enoyl-sn-glycerol 3-phosphate + hexadecenoate | cytosol | 3.1.1.4 | - | -
rxn09149_c0: Phospholipase A2 (phosphatidate, n-C18:0) (periplasm) | H2O + 1,2-dioctadecanoyl-sn-glycerol 3-phosphate => 2 H+ + 1-octadecanoyl-sn-glycerol 3-phosphate + ocdca | cytosol | 3.1.1.4 | - | -
rxn09150_c0: Phospholipase A2 (phosphatidate, n-C18:1) (periplasm) | H2O + 1,2-dioctadec-11-enoyl-sn-glycerol 3-phosphate => H+ + 1-octadec-11-enoyl-sn-glycerol 3-phosphate + octadecenoate | cytosol | 3.1.1.4 | - | -
rxn09151_c0: Phospholipase A2 (phosphatidylethanolamine, n-C12:0) (periplasm) | H2O + phosphatidylethanolamine didodecanoyl => H+ + ddca + 1-Acyl-sn-glycero-3-phosphoethanolamine dodecanoyl | cytosol | 3.1.1.4 | - | -
rxn09152_c0: Phospholipase A2 (phosphatidylethanolamine, n-C14:0) (periplasm) | H2O + phosphatidylethanolamine ditetradecanoyl => H+ + Myristic acid + 1-Acyl-sn-glycero-3-phosphoethanolamine tetradecanoyl | cytosol | 3.1.1.4 | - | -
rxn09153_c0: Phospholipase A2 (phosphatidylethanolamine, n-C14:1) (periplasm) | H2O + phosphatidylethanolamine ditetradec-7-enoyl => H+ + tetradecenoate + 1-Acyl-sn-glycero-3-phosphoethanolamine tetradec-7-enoyl | cytosol | 3.1.1.4 | - | -
rxn09154_c0: Phospholipase A2 (phosphatidylethanolamine, n-C16:0) (periplasm) | H2O + phosphatidylethanolamine dihexadecanoyl => H+ + Palmitate + 1-Acyl-sn-glycero-3-phosphoethanolamine hexadecanoyl | cytosol | 3.1.1.4 | - | -
rxn09155_c0: Phospholipase A2 (phosphatidylethanolamine, n-C16:1) (periplasm) | H2O + phosphatidylethanolamine dihexadec-9enoyl => H+ + hexadecenoate + 1-Acyl-sn-glycero-3-phosphoethanolamine hexadec-9-enoyl | cytosol | 3.1.1.4 | - | -
rxn09157_c0: Phospholipase A2 (phosphatidylethanolamine, n-C18:1) (periplasm) | H2O + phosphatidylethanolamine dioctadec-11-enoyl => H+ + octadecenoate + L-2-Lysophosphatidylethanolamine | cytosol | 3.1.1.4 | - | -
rxn09158_c0: Phospholipase A2 (phosphatidylglycerol, n-C12:0) (periplasm) | H2O + Phosphatidylglycerol didodecanoyl => H+ + ddca + 1-Acyl-sn-glycero-3-phosphoglycerol dodecanoyl | cytosol | 3.1.1.4 | - | -
rxn09159_c0: Phospholipase A2 (phosphatidylglycerol, n-C14:0) (periplasm) | H2O + Phosphatidylglycerol ditetradecanoyl => H+ + Myristic acid + 1-Acyl-sn-glycero-3-phosphoglycerol tetradecanoyl | cytosol | 3.1.1.4 | - | -
rxn09160_c0: Phospholipase A2 (phosphatidylglycerol, n-C14:1) (periplasm) | H2O + Phosphatidylglycerol ditetradec-7-enoyl => H+ + tetradecenoate + 1-Acyl-sn-glycero-3-phosphoglycerol tetradec-7-enoyl | cytosol | 3.1.1.4 | - | -
rxn09161_c0: Phospholipase A2 (phosphatidylglycerol, n-C16:0) (periplasm) | H2O + Phosphatidylglycerol dihexadecanoyl => H+ + Palmitate + 1-Acyl-sn-glycero-3-phosphoglycerol hexadecanoyl | cytosol | 3.1.1.4 | - | -
rxn09162_c0: Phospholipase A2 (phosphatidylglycerol, n-C16:1) (periplasm) | H2O + Phosphatidylglycerol dihexadec-9-enoyl => H+ + hexadecenoate + 1-Acyl-sn-glycero-3-phosphoglycerol hexadec-9-enoyl | cytosol | 3.1.1.4 | - | -
rxn09163_c0: Phospholipase A2 (phosphatidylglycerol, n-C18:0) (periplasm) | H2O + Phosphatidylglycerol dioctadecanoyl => H+ + ocdca + 1-Acyl-sn-glycero-3-phosphoglycerol octadecanoyl | cytosol | 3.1.1.4 | - | -
rxn09164_c0: Phospholipase A2 (phosphatidylglycerol, n-C18:1) (periplasm) | H2O + Phosphatidylglycerol dioctadec-11-enoyl => H+ + octadecenoate + 1-Acyl-sn-glycero-3-phosphoglycerol octadec-11-enoyl | cytosol | 3.1.1.4 | - | -